Cardiolipin Biosynthesis CL(i-12:0/13:0/i-22:0/i-22:0) (SMP0228303)

Organism: Homo sapiens
Category: Metabolite Pathway / Metabolic

Summary
Cardiolipin (CL) is an important component of the inner mitochondrial membrane where it constitutes about 20% of the total lipid composition. It is essential for the optimal function of numerous enzymes that are involved in mitochondrial energy metabolism (Wikipedia). Cardiolipin biosynthesis occurs mainly in the mitochondria, but there also exists an alternative synthesis route for CDP-diacylglycerol that takes place in the endoplasmic reticulum. This second route may supplement this pathway. All membrane-localized enzymes are coloured dark green in the image. First, dihydroxyacetone phosphate (or glycerone phosphate) from glycolysis is used by the cytosolic enzyme glycerol-3-phosphate dehydrogenase [NAD(+)] to synthesize sn-glycerol 3-phosphate. Second, the mitochondrial outer membrane enzyme glycerol-3-phosphate acyltransferase esterifies an acyl-group to the sn-1 position of sn-glycerol 3-phosphate to form 1-acyl-sn-glycerol 3-phosphate (lysophosphatidic acid or LPA). Third, the enzyme 1-acyl-sn-glycerol-3-phosphate acyltransferase converts LPA into phosphatidic acid (PA or 1,2-diacyl-sn-glycerol 3-phosphate) by esterifying an acyl-group to the sn-2 position of the glycerol backbone. PA is then transferred to the inner mitochondrial membrane to continue cardiolipin synthesis. Fourth, magnesium-dependent phosphatidate cytidylyltransferase catalyzes the conversion of PA into CDP-diacylglycerol. Fifth, CDP-diacylglycerol--glycerol-3-phosphate 3-phosphatidyltransferase synthesizes phosphatidylglycerophosphate (PGP). Sixth, phosphatidylglycerophosphatase and protein-tyrosine phosphatase dephosphorylates PGP to form phosphatidylglycerol (PG). Last, cardiolipin synthase catalyzes the synthesis of cardiolipin by transferring a phosphatidyl group from a second CDP-diacylglycerol to PG. It requires a divalent metal cation cofactor.

Reactions among these elements
1. Dihydroxyacetone phosphate + NADH => Glycerol 3-phosphate + NAD; enzyme: Glycerol-3-phosphate dehydrogenase [NAD(+)], cytoplasmic (GPD1)
2. Isododecanoyl-CoA + Glycerol 3-phosphate => Coenzyme A + LysoPA(i-12:0/0:0); enzyme: Glycerol-3-phosphate acyltransferase (GPAM)

Proteins
Glycerol-3-phosphate dehydrogenase [NAD(+)], cytoplasmic (GPD1, P21695); 1-Acyl-sn-glycerol-3-phosphate acyltransferase epsilon (AGPAT5, Q9NUQ2); Phosphatidate cytidylyltransferase 2 (CDS2, O95674); CDP-diacylglycerol--glycerol-3-phosphate 3-phosphatidyltransferase, mitochondrial (PGS1, Q32NB8); Phosphatidylglycerophosphatase and protein-tyrosine phosphatase 1 (PTPMT1, Q8WUK0); Cardiolipin synthase (CRLS1, Q9UJA2); Glycerol-3-phosphate acyltransferase

Genes in the diagram
GPAM

Metabolites
CDP-DG(i-22:0/i-22:0); Coenzyme A; Cytidine monophosphate; Cytidine triphosphate; Dihydroxyacetone phosphate; Glycerol 3-phosphate; Hydrogen Ion; Isododecanoyl-CoA; LysoPA(i-12:0/0:0); NAD; NADH; PG(16:0/16:0); Phosphate; Pyrophosphate; Tridecanoyl-CoA; Water

References
PMID 16678169, PMID 21173190, PMID 22409430, PMID 18238778, PMID 24549054, PMID 7772607, PMID 14702039, PMID 17974005